SRR9220019.asm1 (Gibbons-Lab/2021_microbiome_course_data): Iron uptake and metabolism
Organism: an organism or community that the file does not name
7 reactions and 9 genes.
The model file names no subsystems; reactions are grouped by the subsystem or pathway that their identifiers have in BiGG, VMH, KEGG or MetaCyc, so a group may be only a fragment of its pathway.

1. Iron transport from ferric dicitrate via ABC system  periplasm (FE3DCIT2abcpp)
   ATP [cytosol] + Fe(III)dicitrate [periplasm] + H2O [cytosol] -> ADP [cytosol] + Fe(III)dicitrate [cytosol] + H+ [cytosol] + Phosphate [cytosol]
   Genes: k141_84_174 or (k141_23_18 and k141_27_29 and k141_27_30)

2. Ferric dicitrate chelation (FE3DCITCH)
   2 Citrate + Iron (Fe3+) <-> Fe(III)dicitrate  (cytosol)
   Genes: none (spontaneous)

3. Ferric dicitrate reductase  fmn (FE3DCITR3)
   2 Fe(III)dicitrate + Reduced FMN -> 4 Citrate + 2 Fe2+ + FMN C17H19N4O9P + 2 H+  (cytosol)
   Genes: k141_77_55

4. Ferrypioverdine  Pputida specific  Ton dependent transport (FE3PYOVD2tonex)
   Ferrypyoverdine P putida KT2440 specific [extracellular space] + H+ [periplasm] -> Ferrypyoverdine P putida KT2440 specific [periplasm] + H+ [cytosol]
   Genes: k141_54_48 and k141_76_117 and k141_76_118

5. Ferrypyoverdine  dissociation reduction  Pputida specific (FE3PYOVDDR2)
   2 Ferrypyoverdine P putida KT2440 specific + Reduced pyrroloquinoline-quinone <-> 2 Fe2+ + 2 H+ + Pyrroloquinoline-quinone + 2 Pyoverdine P putida specific  (periplasm)

6. Pyoverdine export system (PYOVD2tex)
   ATP [cytosol] + H2O [cytosol] + Pyoverdine P putida specific [periplasm] -> ADP [cytosol] + H+ [cytosol] + Phosphate [cytosol] + Pyoverdine P putida specific [extracellular space]
   Genes: k141_26_4

7. Ferripyoverdine complex formation  P putida KT2440 specific (FE3PYOVDL2)
   Iron (Fe3+) + Pyoverdine P putida specific <-> Ferrypyoverdine P putida KT2440 specific  (extracellular space)
   Genes: none (spontaneous)